Starch and sucrose metabolism in Yersinia kristensenii ATCC 33638
Subsystem of AGORA 1.03 Yersinia kristensenii ATCC 33638, a genome-scale metabolic model of Yersinia kristensenii ATCC 33638. It holds 19 reactions and 16 genes.

1. Amylomaltase (maltotriose) (AMALT1), EC 2.4.1.25
   Maltose + maltotriose → D-glucose + Maltotetraose  (cytosol)
   Genes: g.2094.peg.3078

2. beta-glucosidase (methyl-alpha-D-glucoside) (MADGBG)
   Water + alpha-Methyl-D-glucoside ⇌ D-glucose + methanol  (cytosol)
   Genes: g.2094.peg.3350 or g.2094.peg.917 or g.2094.peg.2291

3. beta-glucosidase (MBDGBG)
   Water + beta-Methylglucoside ⇌ D-glucose + methanol  (cytosol)
   Genes: g.2094.peg.917 or g.2094.peg.2291 or g.2094.peg.3350

4. Amylomaltase (maltotetraose) (AMALT2), EC 2.4.1.25
   Maltose + Maltotetraose → D-glucose + maltopentaose  (cytosol)
   Genes: g.2094.peg.3078

5. Amylomaltase (maltopentaose) (AMALT3), EC 2.4.1.25
   Maltose + maltopentaose → D-glucose + Maltohexaose  (cytosol)
   Genes: g.2094.peg.3078

6. Amylomaltase (maltohexaose) (AMALT4), EC 2.4.1.25
   Maltose + Maltohexaose → D-glucose + maltoheptaose  (cytosol)
   Genes: g.2094.peg.3078

7. Maltodextrin phosphorylase (maltoheptaose) (MLTP3), EC 2.4.1.1
   maltoheptaose + hydrogenphosphate ⇌ D-Glucose 1-phosphate + Maltohexaose  (cytosol)
   Genes: g.2094.peg.3214

8. 3 phospho D glyceroyl phosphate alpha D glucose 1 phosphate 6 phosphotransferase (G16BPS)
   3-Phospho-D-glyceroyl phosphate + D-Glucose 1-phosphate ⇌ 3-Phospho-D-glycerate + Alpha-D-Glucose 1,6-bisphosphate  (cytosol)
   Genes: g.2094.peg.2413

9. Maltodextrin phosphorylase (maltopentaose) (MLTP1), EC 2.4.1.1
   maltopentaose + hydrogenphosphate ⇌ D-Glucose 1-phosphate + Maltotetraose  (cytosol)
   Genes: g.2094.peg.3214

10. Maltodextrin phosphorylase (maltohexaose) (MLTP2), EC 2.4.1.1
   Maltohexaose + hydrogenphosphate ⇌ D-Glucose 1-phosphate + maltopentaose  (cytosol)
   Genes: g.2094.peg.3214

11. 1,4-beta-D-Glucan glucohydrolase (BGLA), EC 3.2.1.21, 3.2.1.74
   cellobiose + Water → 2 D-glucose  (cytosol)
   Genes: g.2094.peg.3350 or g.2094.peg.2291 or g.2094.peg.917

12. 1,4-beta-D-Glucan glucohydrolase, reversible (BGLAr)
   cellobiose + Water ⇌ 2 beta D-glucose  (cytosol)
   Genes: g.2094.peg.2291 or g.2094.peg.917 or g.2094.peg.3350

13. beta-glucoside kinase, cellobiose kinase (CELLBK)
   ATP + cellobiose → 6-Phospho-beta-D-glucosyl-(1,4)-D-glucose + ADP + proton  (cytosol)
   Genes: g.2094.peg.153

14. glycogen synthase (ADPGlc) (GLCS1), EC 2.4.1.21
   ADP alpha-D-glucoside(2-) → ADP + Glycogen + proton  (cytosol)
   Genes: g.2094.peg.4171

15. glycogen phosphorylase (GLCP)
   Glycogen + hydrogenphosphate → D-Glucose 1-phosphate  (cytosol)
   Genes: ((g.2094.peg.3214)) or ((g.2094.peg.4077))

16. Alpha-Glucosidase (MALT), EC 3.2.1.20
   Water + Maltose → 2 D-glucose  (cytosol)
   Genes: ((g.2094.peg.3716)) or ((g.2094.peg.3545))

17. maltose-6-phosphate hydrolase (MALT6PH)
   Water + Maltose 6-phosphate → D-Glucose 6-phosphate + D-glucose  (cytosol)
   Genes: g.2094.peg.2314

18. trehalose-6-phosphate hydrolase (TRE6PH), EC 3.2.1.122, 3.2.1.93
   Water + alpha,alpha-Trehalose 6-phosphate → D-Glucose 6-phosphate + D-glucose  (cytosol)
   Genes: g.2094.peg.1349 or g.2094.peg.2756

19. UDPglucose Pyrophosphohydrolase (UDPGP), EC 3.6.1.45, 3.6.1.8, 3.6.1.9
   Water + UDPglucose → D-Glucose 1-phosphate + 2 proton + UMP  (cytosol)
   Genes: g.2094.peg.1326 or g.2094.peg.1795

Genes: g.2094.peg.3078, g.2094.peg.3350, g.2094.peg.2291, g.2094.peg.917, g.2094.peg.153, g.2094.peg.2413, g.2094.peg.3214, g.2094.peg.4077, g.2094.peg.4171, g.2094.peg.3716, g.2094.peg.3545, g.2094.peg.2314, g.2094.peg.1349, g.2094.peg.2756, g.2094.peg.1326, g.2094.peg.1795